Sulfur metabolism - Helicobacter pylori F16
KEGG pathway hef00920
Organism: Helicobacter pylori F16 (Prokaryotes > Bacteria > Campylobacterota > Helicobacter)
Projected from a reference pathway through KEGG orthologs, so not all of it need apply to this organism.
Class: Metabolism > Energy metabolism

Sulfur is an essential element for life and the metabolism of organic sulfur compounds plays an important role in the global sulfur cycle. Sulfur occurs in various oxidation states ranging from +6 in sulfate to -2 in sulfide (H2S). Sulfate reduction can occur in both an energy consuming assimilatory pathway and an energy producing dissimilatory pathway. The assimilatory pathway, which is found in a wide range of organisms, produces reduced sulfur compounds for the biosynthesis of S-containing amino acids and does not lead to direct excretion of sulfide. In the dissimilatory pathway, which is restricted to obligatory anaerobic bacterial and archaeal lineages, sulfate (or sulfur) is the terminal electron acceptor of the respiratory chain producing large quantities of inorganic sulfide. Both pathways start from the activation of sulfate by reaction with ATP to form adenylyl sulfate (APS). In the assimilatory pathway APS is converted to 3'-phosphoadenylyl sulfate (PAPS) and then reduced to sulfite, and sulfite is further reduced to sulfide by the assimilatory sulfite reductase. In the dissimilatory pathway APS is directly reduced to sulfite, and sulfite is further reduced to sulfide by the dissimilatory sulfite reductase. The capacity for oxidation of sulfur is quite widespread among bacteria and archaea, comprising phototrophs and chemolithoautotrophs. The SOX (sulfur-oxidation) system is a well-known sulfur oxidation pathway and is found in both photosynthetic and non-photosynthetic sulfur-oxidizing bacteria. Green sulfur bacteria and purple sulfur bacteria carry out anoxygenic photosynthesis with reduced sulfur compounds such as sulfide and elemental sulfur, as well as thiosulfate (in some species with the SOX system), as the electron donor for photoautotrophic growth. In some chemolithoautotrophic sulfur oxidizers (such as Thiobacillus denitrificans), it has been suggested that dissimilatory sulfur reduction enzymes operate in the reverse direction, forming a sulfur oxidation pathway from sulfite to APS and then to sulfate.

Cysteine biosynthesis, serine => cysteine (module M00021, complete in this genome)
Step 1: L-Serine => O-Acetyl-L-serine. L-Serine + Acetyl-CoA <=> O-Acetyl-L-serine + CoA (R00586, EC 2.3.1.30). Catalysed by serine O-acetyltransferase: cysE (HPF16_1146).
Step 2: O-Acetyl-L-serine + Hydrogen sulfide => L-Cysteine. O-Acetyl-L-serine + Hydrogen sulfide <=> L-Cysteine + Acetate (R00897, EC 2.5.1.47). Catalysed by cysteine synthase: cysK (HPF16_0120).

Modules complete in this genome
- Cysteine biosynthesis, serine => cysteine (M00021)
